Bacteroides fragilis YCH46 (cgj-tang/MAMBO_MCMC_run): Respiration
Organism: Bacteroides fragilis YCH46
3 reactions and 12 genes.
The model file names no subsystems; reactions are grouped by the subsystem or pathway that their identifiers have in BiGG, VMH, KEGG or MetaCyc, so a group may be only a fragment of its pathway.

reaction | equation | compartment | EC | gene rule | PMID
ATPS4: ATP synthase (four protons for one ATP) | ADP [cytosol] + 4 H+ [extracellular] + phosphate [cytosol] → ATP [cytosol] + H2O [cytosol] + 3 H+ [cytosol] | several | 3.6.3.14 | 6666666.58861.peg.2245 [g147] and 6666666.58861.peg.2247 [g148] and 6666666.58861.peg.2246 [g149] and 6666666.58861.peg.2241 [g150] and 6666666.58861.peg.2249 [g151] and 6666666.58861.peg.2248 [g152] and 6666666.58861.peg.2244 [g153] and 6666666.58861.peg.2242 [g154] | -
HYD4: hydrogen:ferredoxin oxidoreductase | Reduced ferredoxin → Oxidized ferredoxin + Hydrogen | cytosol | 1.12.7.2 | - | -
NO2rPmq: Ammonia-forming cytochrome c nitrite reductase, periplasmic (Menaquinol) | 2 H+ [extracellular] + 3 Menaquinol 8 [cytosol] + Nitrite [extracellular] → 2 H2O [extracellular] + 3 Menaquinone 8 [cytosol] + Ammonium [extracellular] | several | 1.7.2.2 | BF0419 [g482] and BF0420 [g483] and BF0421 [g484] and BF0422 [g485] | -

Genes: 6666666.58861.peg.2245, 6666666.58861.peg.2247, 6666666.58861.peg.2246, 6666666.58861.peg.2241, 6666666.58861.peg.2249, 6666666.58861.peg.2248, 6666666.58861.peg.2244, 6666666.58861.peg.2242, BF0419, BF0420, BF0421, BF0422